One subsystem of Path2Models BMID000000141506, a genome-scale metabolic model of Prochlorococcus marinus (strain NATL1A): 12 reactions and 10 genes.
The model assigns no subsystems; reactions are grouped by the KEGG pathway of their KEGG reaction, so a group may be only a fragment of its pathway. Arrows are two-way because the pipeline did not curate directions.

- ATP + L-aspartate(1-) <=> 4-phosphonato-L-aspartic acid(2-) + ADP in the intracellular. ATP:L-aspartate 4-phosphotransferase (EC 2.7.2.4), encoded by NATL1_21161.
- H(+) + 4-phosphonato-L-aspartic acid(2-) + NADPH <=> L-aspartate 4-semialdehyde + NADP(+) + phosphate in the intracellular. L-Aspartate-4-semialdehyde:NADP+ oxidoreductase (phosphorylating) (EC 1.2.1.11), encoded by NATL1_21221.
- H(+) + NADH(2-) + L-aspartate 4-semialdehyde <=> L-homoserine zwitterion + NAD(+) in the intracellular. L-Homoserine:NAD+ oxidoreductase (EC 1.1.1.3), encoded by NATL1_15361.
- H(+) + L-aspartate 4-semialdehyde + NADPH <=> L-homoserine zwitterion + NADP(+) in the intracellular. L-homoserine:NADP+ oxidoreductase (EC 1.1.1.3), encoded by NATL1_15361.
- H(+) + NADPH + (S)-2,3-dihydrodipicolinate <=> (S)-2,3,4,5-tetrahydrodipicolinate(2-) + NADP(+) in the intracellular. 2,3,4,5-Tetrahydrodipicolinate:NADP+ oxidoreductase (EC 1.3.1.26), encoded by NATL1_10611.
- H(+) + H2O + (S)-2,3,4,5-tetrahydrodipicolinate(2-) + L-glutamate <=> 2-oxoglutarate + (2S,6S)-2,6-diaminopimelic acid dizwitterion in the intracellular. LL-2,6-diaminoheptanedioate:2-oxoglutarate aminotransferase (EC 2.6.1.83), encoded by NATL1_19411.
- (2S,6S)-2,6-diaminopimelic acid dizwitterion <=> meso-2,6-diaminopimelic acid dizwitterion in the intracellular. LL-2,6-Diaminoheptanedioate 2-epimerase (EC 5.1.1.7), encoded by NATL1_09951.
- H(+) + meso-2,6-diaminopimelic acid dizwitterion <=> CO(2) + L-lysinium(1+) in the intracellular. meso-2,6-diaminoheptanedioate carboxy-lyase (L-lysine-forming) (EC 4.1.1.20), encoded by NATL1_14901.
- H(+) + UDP-N-acetylmuramoyl-L-alanyl-D-gamma-glutamyl-meso-2,6-diaminoheptanedioate(4-) + ADP + phosphate <=> ATP + meso-2,6-diaminopimelic acid dizwitterion + UDP-N-acetylmuramoyl-L-alanyl-D-glutamate(4-) in the intracellular. UDP-N-acetylmuramoyl-L-alanyl-D-glutamate:(L)-meso-2,6-diaminoheptanedioate gamma-ligase (ADP-forming) (EC 6.3.2.13), encoded by NATL1_04641.
- H(+) + NADH(2-) + (S)-2,3-dihydrodipicolinate <=> (S)-2,3,4,5-tetrahydrodipicolinate(2-) + NAD(+) in the intracellular. 2,3,4,5-Tetrahydrodipicolinate:NAD+ oxidoreductase (EC 1.3.1.26), encoded by NATL1_10611.
- pyruvate + L-aspartate 4-semialdehyde <=> H(+) + H2O + (4S)-4-hydroxy-2,3,4,5-tetrahydro-(2S)-dipicolinate in the intracellular. L-aspartate-4-semialdehyde hydro-lyase [adding pyruvate and cyclizing; (2S,4S)-4-hydroxy-2,3,4,5-tetrahydrodipicolinate-forming] (EC 4.3.3.-, 4.3.3.7), encoded by NATL1_21211.
- H(+) + UDP-N-acetylmuramoyl-L-alanyl-D-glutamyl-6-carboxy-L-lysyl-D-alanyl-D-alanine + ADP + phosphate <=> UDP-N-acetylmuramoyl-L-alanyl-D-gamma-glutamyl-meso-2,6-diaminoheptanedioate(4-) + ATP + D-alanyl-D-alanine in the intracellular. UDP-N-acetylmuramoyl-L-alanyl-D-glutamyl-meso-2,6-diaminoheptanedioate:D-alanyl-D-alanine ligase(ADP-forming) (EC 6.3.2.10, 6.3.2.15), encoded by NATL1_06661.

Subsystem: Lysine biosynthesis